bh_ungapfilled_model (hariszaf/metabolic_toy_model): Vitamin B6 metabolism
Organism: an organism or community that the file does not name
12 reactions and 13 genes.
The model file names no subsystems; reactions are grouped by the subsystem or pathway that their identifiers have in BiGG, VMH, KEGG or MetaCyc, so a group may be only a fragment of its pathway.

- 1-deoxy-D-xylulose5-phosphate + 3-Amino-2-oxopropyl phosphate -> 2 H2O + Phosphate + H+ + Pyridoxine phosphate in the cytosol. pyridoxine 5'-phosphate synthase (EC 2.6.99.2), encoded by fig.6666666.990220.peg.786.
- O2 + Pyridoxine phosphate -> Pyridoxal phosphate + H2O2 in the cytosol. Pyridoxine 5-phosphate:oxygen oxidoreductase (deaminating) (EC 1.4.3.5), encoded by fig.6666666.990220.peg.1709.
- H2O + Pyridoxal phosphate -> Phosphate + Pyridoxal in the cytosol. pyridoxal-5'-phosphate phosphohydrolase (EC 3.1.3.74), encoded by fig.6666666.990220.peg.1349 or fig.6666666.990220.peg.3783 or fig.6666666.990220.peg.3278 or fig.6666666.990220.peg.3951.
- ATP + Pyridoxal -> ADP + Pyridoxal phosphate + H+ in the cytosol. ATP:pyridoxal 5'-phosphotransferase (EC 2.7.1.35), encoded by fig.6666666.990220.peg.1707 or fig.6666666.990220.peg.2805.
- H2O + NAD + D-Erythrose4-phosphate -> NADH + 2 H+ + 4-Phosphoerythronate in the cytosol. D-erythrose 4-phosphate:NAD+ oxidoreductase (EC 1.2.1.72), encoded by fig.6666666.990220.peg.140.
- NAD + 4-Phosphoerythronate <-> NADH + H+ + 2-Oxo-3-hydroxy-4-phosphobutanoate in the cytosol. 4-phospho-D-erythronate:NAD+ 2-oxidoreductase (EC 1.1.1.290), encoded by fig.6666666.990220.peg.2871.
- 2-Oxoglutarate + 4-(Phosphonooxy)-threonine <-> L-Glutamate + 2-Oxo-3-hydroxy-4-phosphobutanoate in the cytosol. O-Phospho-4-hydroxy-L-threonine:2-oxoglutarate aminotransferase (EC 2.6.1.52), encoded by fig.6666666.990220.peg.1897.
- NAD + 4-(Phosphonooxy)-threonine <-> NADH + H+ + 2-Amino-3-oxo-4-phosphonooxybutyrate in the cytosol. NAD-dependent threonine 4-phosphate dehydrogenase (EC 1.1.1.262), encoded by fig.6666666.990220.peg.2385.
- H2O + 4-(Phosphonooxy)-threonine -> Phosphate + 4-Hydroxy-L-threonine in the cytosol. O-Phospho-4-hydroxy-L-threonine phospho-lyase (adding water) (EC 4.2.3.1), encoded by fig.6666666.990220.peg.3543.
- ATP + Pyridoxol -> ADP + H+ + Pyridoxine phosphate in the cytosol. ATP:pyridoxine 5'-phosphotransferase (EC 2.7.1.-, 2.7.1.35), encoded by fig.6666666.990220.peg.1707 or fig.6666666.990220.peg.2805.
- ATP + PM [c] [c0] -> ADP + H+ + Pyridoxamine phosphate in the cytosol. ATP:pyridoxal 5'-phosphotransferase (EC 2.7.1.35), encoded by fig.6666666.990220.peg.1707 or fig.6666666.990220.peg.2805.
- H2O + O2 + Pyridoxamine phosphate -> NH3 + Pyridoxal phosphate + H2O2 in the cytosol. Pyridoxamine-5'-phosphate:oxygen oxidoreductase (deaminating) (EC 1.4.3.5), encoded by fig.6666666.990220.peg.1709.

Genes: fig.6666666.990220.peg.786, fig.6666666.990220.peg.140, fig.6666666.990220.peg.1709, fig.6666666.990220.peg.2385, fig.6666666.990220.peg.1349, fig.6666666.990220.peg.3783, fig.6666666.990220.peg.3278, fig.6666666.990220.peg.3951, fig.6666666.990220.peg.2871, fig.6666666.990220.peg.1707, fig.6666666.990220.peg.2805, fig.6666666.990220.peg.3543, fig.6666666.990220.peg.1897